1496.3126.PATRIC.KEGGprot.bhi (csbl/cdifficile_diet_interactions): D-Alanine metabolism
Organism: an organism or community that the file does not name
3 reactions and 7 genes.
The model file names no subsystems; reactions are grouped by the subsystem or pathway that their identifiers have in BiGG, VMH, KEGG or MetaCyc, so a group may be only a fragment of its pathway.
Identifiers like rrs:RoseRS_2559 are KEGG genes, often of other species, which seem to stand in for this genome's matching genes.

1. ALAR, EC 5.1.1.1
   L-Alanine <=> D-Alanine  (cytosol)
   Genes: rrs:RoseRS_2559 or cdf:CD630_34630 or cth:Cthe_2697

2. ALAALAr, EC 6.3.2.4
   ATP + 2 D-Alanine => ADP + Phosphate + H+ + Ala-Ala  (cytosol)
   Genes: mmn:midi_01206 or cdf:CD630_14080

3. D-Alanine:poly(ribitol phosphate) ligase (AMP-forming), EC 6.1.1.13
   (Ribitol phosphate)n + ATP + D-Alanine <=> O-D-Alanyl-poly(ribitol phosphate) + PPi + AMP + H+  (cytosol)
   Genes: cdc:CD196_2695 or cdc:CD196_2697

Genes: rrs:RoseRS_2559, cdf:CD630_34630, cth:Cthe_2697, mmn:midi_01206, cdf:CD630_14080, cdc:CD196_2695, cdc:CD196_2697